One subsystem of bin_7_unicycler (gzampieri/coco_paper), a genome-scale metabolic model of an organism or community that the file does not name: 66 reactions and 46 genes.
The model file names no subsystems; reactions are grouped by the subsystem or pathway that their identifiers have in BiGG, VMH, KEGG or MetaCyc, so a group may be only a fragment of its pathway.

1. 2hh24dd hydratase
   H2O + 2-Hydroxyhepta-2-4-dienedioate -> 2,4-Dihydroxyhept-2-enedioate  (cytosol)

2. 2,4-dihydroxyhept-2-ene-1,7-dioic acid aldolase, EC 4.1.2.52
   2,4-Dihydroxyhept-2-enedioate -> Pyruvate + Succinic semialdehyde  (cytosol)

3. Methylisocitrate lyase, EC 4.1.3.30
   Methylisocitrate <-> Pyruvate + Succinate  (cytosol)
   Genes: bin_7_unicycler__2_169

4. 3-oxoacid CoA-transferase (Succinyl-CoA: 3-methylbutanoate)
   Succinyl-CoA + 3-Methylbutanoic acid <-> Succinate + Isovaleryl-CoA  (cytosol)
   Genes: bin_7_unicycler__3_160

5. 4-methyl-2-oxopentaoate dehydrogenase (ferredoxin)
   4-Methyl-2-oxopentanoate + CoA + Ferredoxin (oxidized form 4:2) <-> CO2 + H+ + Isovaleryl-CoA + Ferredoxin (reduced form 4:2)  (cytosol)
   Genes: bin_7_unicycler__2_190 and bin_7_unicycler__2_191 and bin_7_unicycler__2_192

6. Pyruvate synthase
   2-Oxobutanoate + CoA + Ferredoxin (oxidized form 4:2) <-> CO2 + H+ + Propanoyl-CoA + Ferredoxin (reduced form 4:2)  (cytosol)
   Genes: bin_7_unicycler__2_190 and bin_7_unicycler__2_191 and bin_7_unicycler__2_192

7. 3-methyl-2-oxobutanoate dehydrogenase (ferredoxin)
   3-Methyl-2-oxobutanoate + CoA + Ferredoxin (oxidized form 4:2) <-> CO2 + H+ + Isobutyryl-CoA + Ferredoxin (reduced form 4:2)  (cytosol)
   Genes: bin_7_unicycler__2_190 and bin_7_unicycler__2_191 and bin_7_unicycler__2_192

8. 3-methyl-2-oxopentanoate dehydrogenase (ferredoxin)
   (S)-3-Methyl-2-oxopentanoate + CoA + Ferredoxin (oxidized form 4:2) <-> CO2 + H+ + 2-Methylbutanoyl-CoA + Ferredoxin (reduced form 4:2)  (cytosol)
   Genes: bin_7_unicycler__2_190 and bin_7_unicycler__2_191 and bin_7_unicycler__2_192

9. 2-methylcitrate synthase, EC 2.3.3.5
   H2O + Oxaloacetate + Propanoyl-CoA -> 2-Methylcitrate + CoA + H+  (cytosol)

10. Propanoyl-CoA: succinate CoA-transferase, EC 2.8.3.1
   Propanoyl-CoA + Succinate -> Propionate (n-C3:0) + Succinyl-CoA  (cytosol)
   Genes: bin_7_unicycler__3_160

11. Acetate-CoA ligase (ADP-forming), EC 6.2.1.13
   ATP + CoA + Propionate (n-C3:0) -> ADP + Phosphate + Propanoyl-CoA  (cytosol)

12. Methylmalonyl-CoA mutase, EC 5.4.99.2
   Succinyl-CoA -> (R)-Methylmalonyl-CoA  (cytosol)
   Genes: bin_7_unicycler__3_92 and bin_7_unicycler__7_62

13. Methylmalonyl-CoA epimerase, EC 5.1.99.1
   (R)-Methylmalonyl-CoA <-> (S)-Methylmalonyl-CoA  (cytosol)
   Genes: bin_7_unicycler__3_91

14. Methylmalonyl-CoA decarboxylase, EC 4.1.1.9
   H+ + (S)-Methylmalonyl-CoA -> CO2 + Propanoyl-CoA  (cytosol)

15. Arbutin 6-phosphate glucohydrolase, EC 3.2.1.86
   Arbutin 6-phosphate + H2O -> D-Glucose 6-phosphate + Hydroquinone  (cytosol)
   Genes: bin_7_unicycler__7_68

16. Phosphoglucomutase, EC 5.4.2.5
   D-Glucose 1-phosphate <-> D-Glucose 6-phosphate  (cytosol)
   Genes: bin_7_unicycler__11_36 or bin_7_unicycler__4_84

17. N-acetylmuramate 6-phosphate hydrolase, EC 4.2.1.126
   N-acetylmuramate 6-phosphate + H2O -> N-Acetyl-D-glucosamine 6-phosphate + D-Lactate  (cytosol)
   Genes: bin_7_unicycler__2_237

18. N-acetylglucosamine-6-phosphate deacetylase, EC 3.5.1.25
   N-Acetyl-D-glucosamine 6-phosphate + H2O -> Acetate + D-Glucosamine 6-phosphate  (cytosol)
   Genes: bin_7_unicycler__2_10

19. Glucosamine-6-phosphate deaminase, EC 3.5.99.6
   D-Glucosamine 6-phosphate + H2O -> D-Fructose 6-phosphate + Ammonium  (cytosol)
   Genes: bin_7_unicycler__3_154

20. Mannitol-1-phosphate 5-dehydrogenase, EC 1.1.1.17
   D-Mannitol 1-phosphate + NAD+ <-> D-Fructose 6-phosphate + H+ + NADH  (cytosol)

21. Mannose-6-phosphate isomerase, EC 5.3.1.8
   D-Mannose 6-phosphate <-> D-Fructose 6-phosphate  (cytosol)

22. N-acetylmannosamine 6-phosphate epimerase, EC 5.1.3.9
   N-Acetyl-D-mannosamine 6-phosphate <-> N-Acetyl-D-glucosamine 6-phosphate  (cytosol)

23. Adenosine hydrolase, EC 3.2.2.8
   Adenosine + H2O -> Adenine + D-Ribose  (cytosol)
   Genes: bin_7_unicycler__2_72

24. Ribokinase, EC 2.7.1.15
   ATP + D-Ribose -> ADP + H+ + Alpha-D-Ribose 5-phosphate  (cytosol)
   Genes: bin_7_unicycler__2_73

25. Phosphopentomutase, EC 5.4.2, 5.4.2.2, 5.4.2.7
   Alpha-D-Ribose 1-phosphate <-> Alpha-D-Ribose 5-phosphate  (cytosol)
   Genes: bin_7_unicycler__12_23

26. Alcohol dehydrogenase (glycerol), EC 1.1.1.72
   D-Glyceraldehyde + H+ + NADH <-> Glycerol + NAD+  (cytosol)
   Genes: bin_7_unicycler__14_20

27. Allantoate amidohydrolase, EC 3.5.3.9
   Allantoate + 2 H+ + 2 H2O -> CO2 + 2 Ammonium + (-)-Ureidoglycolate  (cytosol)
   Genes: bin_7_unicycler__1_79

28. N-acetyl-D-mannosamine kinase, EC 2.7.1.60
   N-Acetyl-D-mannosamine + ATP -> N-Acetyl-D-mannosamine 6-phosphate + ADP + H+  (cytosol)

29. L-fucose isomerase, EC 5.3.1.3
   D Arabinose <-> D-Ribulose  (cytosol)
   Genes: bin_7_unicycler__3_46

30. L-arabinose isomerase, EC 5.3.1.4
   L-Arabinose <-> L-Ribulose  (cytosol)

31. L-ribulokinase (L-ribulose), EC 2.7.1.16
   ATP + L-Ribulose -> ADP + H+ + L-Ribulose 5-phosphate  (cytosol)

32. L-ribulose-phosphate 4-epimerase, EC 5.1.3.4
   L-Ribulose 5-phosphate <-> D-Xylulose 5-phosphate  (cytosol)
   Genes: bin_7_unicycler__3_145

33. 6-phospho-beta-glucosidase
   H2O + 6pgg c -> D-Glucose 6-phosphate + D-Glucose  (cytosol)
   Genes: bin_7_unicycler__7_68

34. Xylose isomerase, EC 5.3.1.5
   D-Glucose <-> D-Fructose  (cytosol)

35. Hexokinase (D-fructose:ATP), EC 2.7.1.4
   ATP + D-Fructose -> ADP + D-Fructose 6-phosphate + H+  (cytosol)

36. 3,5-cyclic-nucleotide phosphodiesterase
   H2O + Cyclic diguanosine monophosphate -> H+ + 5-Phosphoguanylyl(3->5)guanosine  (cytosol)
   Genes: bin_7_unicycler__12_33 or bin_7_unicycler__1_191 or bin_7_unicycler__1_225 or bin_7_unicycler__2_119 or bin_7_unicycler__4_57

37. Cytidine hydrolase, EC 3.2.2.8
   Cytidine + H2O -> Cytosine + D-Ribose  (cytosol)
   Genes: bin_7_unicycler__2_67 or bin_7_unicycler__2_72

38. Diacetylchitobiose-6-phosphate hydrolase
   Diacetylchitobiose-6-phosphate + H2O -> N-Acetyl-D-glucosamine + N-Acetyl-D-glucosamine 6-phosphate  (cytosol)

39. Dihydroxyacetone phosphotransferase, EC 2.7.1.121
   Dihydroxyacetone + Phosphoenolpyruvate -> Dihydroxyacetone phosphate + Pyruvate  (cytosol)
   Genes: bin_7_unicycler__9_33 and bin_7_unicycler__9_34

40. Glycerol-3-phosphate dehydrogenase (NADP), EC 1.1.1.94
   Glycerol 3-phosphate + NADP+ <-> Dihydroxyacetone phosphate + H+ + NADPH  (cytosol)
   Genes: bin_7_unicycler__2_134

41. Tagatose-bisphosphate aldolase, EC 4.1.2.40
   D-Tagatose 1,6-biphosphate <-> Dihydroxyacetone phosphate + Glyceraldehyde 3-phosphate  (cytosol)
   Genes: bin_7_unicycler__9_47

42. Deoxyribokinase, EC 2.7.1.15
   ATP + Deoxyribose -> 2-Deoxy-D-ribose 5-phosphate + ADP + H+  (cytosol)
   Genes: bin_7_unicycler__2_73

43. Deoxyribose-phosphate aldolase, EC 4.1.2.4
   2-Deoxy-D-ribose 5-phosphate -> Acetaldehyde + Glyceraldehyde 3-phosphate  (cytosol)

44. Phosphopentomutase 2 (deoxyribose), EC 5.4.2.7
   2-Deoxy-D-ribose 1-phosphate <-> 2-Deoxy-D-ribose 5-phosphate  (cytosol)
   Genes: bin_7_unicycler__12_23

45. Beta-fructofuranosidase, EC 3.2.1.26
   H2O + Sucrose 6-phosphate -> D-Fructose + D-Glucose 6-phosphate  (cytosol)

46. Galactokinase, EC 2.7.1.6
   ATP + D-Galactose <-> ADP + Alpha-D-Galactose 1-phosphate + H+  (cytosol)
   Genes: bin_7_unicycler__4_62

47. UDPglucose--hexose-1-phosphate uridylyltransferase, EC 2.7.7.12
   Alpha-D-Galactose 1-phosphate + UDPglucose <-> D-Glucose 1-phosphate + UDPgalactose  (cytosol)
   Genes: bin_7_unicycler__1_212

48. Maltodextrin phosphorylase (maltopentaose), EC 2.4.1.1
   Maltopentaose + Phosphate <-> D-Glucose 1-phosphate + Maltotetraose  (cytosol)

49. Maltodextrin phosphorylase (maltohexaose), EC 2.4.1.1
   Maltohexaose + Phosphate <-> D-Glucose 1-phosphate + Maltopentaose  (cytosol)

50. Maltodextrin phosphorylase (maltoheptaose), EC 2.4.1.1
   Maltoheptaose + Phosphate <-> D-Glucose 1-phosphate + Maltohexaose  (cytosol)

51. Maltodextrin glucosidase (maltotetraose)
   H2O + Maltotetraose -> D-Glucose + Maltotriose  (cytosol)

52. Maltodextrin glucosidase (maltotriose), EC 3.2.1.20
   H2O + Maltotriose -> D-Glucose + Maltose  (cytosol)

53. UDPglucose 4-epimerase, EC 5.1.3.2
   UDPglucose <-> UDPgalactose  (cytosol)
   Genes: bin_7_unicycler__16_20 or bin_7_unicycler__2_127 or bin_7_unicycler__2_233

54. Galactitol-1-phosphate dehydrogenase, EC 1.1.1.251, 1.1.1.
   Galactitol 1-phosphate + NAD+ <-> H+ + NADH + D-Tagatose 6-phosphate  (cytosol)
   Genes: bin_7_unicycler__9_48

55. Phosphofructokinase, EC 2.7.1.56
   ATP + D-Tagatose 6-phosphate -> ADP + H+ + D-Tagatose 1,6-biphosphate  (cytosol)
   Genes: bin_7_unicycler__6_16 or bin_7_unicycler__9_47

56. B-galactosidase, EC 3.2.1.23
   H2O + Lactose -> D-Galactose + D-Glucose  (periplasm)

57. Lacaldehyde reductase (S-propane-1,2-diol forming), EC 1.1.1.77
   H+ + L-Lactaldehyde + NADH <-> (S)-Propane-1,2-diol + NAD+  (cytosol)
   Genes: bin_7_unicycler__9_53

58. 2-Oxobutanoate formate lyase, EC 2.3.1.54
   2-Oxobutanoate + CoA -> Formate + Propanoyl-CoA  (cytosol)
   Genes: bin_7_unicycler__12_1 or (bin_7_unicycler__12_1 and bin_7_unicycler__16_2) or (bin_7_unicycler__16_1 and bin_7_unicycler__16_2)

59. Phenylacetate-CoA ligase, EC 6.2.1.30
   ATP + CoA + Phenylacetic acid -> AMP + Phenylacetyl-CoA + Diphosphate  (cytosol)

60. Phosphoglycolate phosphatase, EC 3.1.3.18
   2-Phosphoglycolate + H2O -> Glycolate + Phosphate  (cytosol)
   Genes: bin_7_unicycler__1_219 or bin_7_unicycler__6_72

61. Glycolate oxidase
   Glycolate + Menaquinone 8 -> Glyoxylate + Menaquinol 8  (cytosol)
   Genes: bin_7_unicycler__3_148

62. Phosphomannomutase, EC 5.4.2.8
   D-Mannose 1-phosphate <-> D-Mannose 6-phosphate  (cytosol)
   Genes: bin_7_unicycler__10_55 or bin_7_unicycler__4_84

63. Alpha,alpha-trehalase, EC 3.2.1.28
   H2O + Trehalose -> 2 D-Glucose  (cytosol)

64. Alpha,alpha-trehalase (periplasm), EC 3.2.1.28
   H2O + Trehalose -> 2 D-Glucose  (periplasm)

65. Tartronate semialdehyde reductase, EC 1.1.1.60
   2-Hydroxy-3-oxopropanoate + H+ + NADH <-> (R)-Glycerate + NAD+  (cytosol)

66. Uridine hydrolase, EC 3.2.2.3
   H2O + Uridine -> D-Ribose + Uracil  (cytosol)
   Genes: bin_7_unicycler__2_67 or bin_7_unicycler__2_72

Genes: bin_7_unicycler__7_68, bin_7_unicycler__2_237, bin_7_unicycler__2_72, bin_7_unicycler__2_10, bin_7_unicycler__14_20, bin_7_unicycler__1_79, bin_7_unicycler__3_46, bin_7_unicycler__12_33, bin_7_unicycler__1_191, bin_7_unicycler__1_225, bin_7_unicycler__2_119, bin_7_unicycler__4_57, bin_7_unicycler__2_67, bin_7_unicycler__9_33, bin_7_unicycler__9_34, bin_7_unicycler__2_73, bin_7_unicycler__2_134, bin_7_unicycler__3_154, bin_7_unicycler__4_62, bin_7_unicycler__9_48, bin_7_unicycler__3_148, bin_7_unicycler__9_53, bin_7_unicycler__2_169, bin_7_unicycler__3_91, bin_7_unicycler__3_92, bin_7_unicycler__7_62, bin_7_unicycler__12_1, bin_7_unicycler__16_2, bin_7_unicycler__16_1, bin_7_unicycler__3_160, bin_7_unicycler__6_16, bin_7_unicycler__9_47, bin_7_unicycler__1_219, bin_7_unicycler__6_72, bin_7_unicycler__11_36, bin_7_unicycler__4_84, bin_7_unicycler__10_55, bin_7_unicycler__2_190, bin_7_unicycler__2_191, bin_7_unicycler__2_192, bin_7_unicycler__12_23, bin_7_unicycler__3_145, bin_7_unicycler__16_20, bin_7_unicycler__2_127, bin_7_unicycler__2_233, bin_7_unicycler__1_212

Subsystem: Alternate Carbon Metabolism